One subsystem of model_1 (rafaefarrukh/BSc_Thesis), a genome-scale metabolic model of an organism or community that the file does not name: 4 reactions and 5 genes.
The model file names no subsystems; reactions are grouped by the subsystem or pathway that their identifiers have in BiGG, VMH, KEGG or MetaCyc, so a group may be only a fragment of its pathway.

reaction | equation | compartment | EC | gene rule | PMID
Aldehyde dehydrogenase  formaldehyde  NAD | Formaldehyde + H2O + NAD+ -> Formate + 2 H+ + NADH | cytosol | 1.2.1.46 | BHNFPM_00526 or BHNFPM_00823 or BHNFPM_01082 | -
MYCTR | 2 Mycothiol (reduced) + NADP+ <-> H+ + Mycothiol (oxidized - dimer) + NADPH | cytosol | - | BHNFPM_00322 | -
MYCTR2 | Oxidized glutathione + 2 Mycothiol (reduced) -> 2 Reduced glutathione + Mycothiol (oxidized - dimer) | cytosol | - | BHNFPM_00322 | -
Nitronate Monooxygenase | Ethanolamine + Reduced FMN + O2 -> Acetaldehyde + FMN C17H19N4O9P + 6 H+ + Nitrite | cytosol | - | BHNFPM_02402 | -

Subsystem: Redox Metabolism